BiGGr 562_60434: Transport, Inner Membrane (part 2 of 2)
Organism: Escherichia coli (genome 562.60434)
301 reactions and 253 genes.
The model file names no subsystems; reactions are grouped by the subsystem or pathway that their identifiers have in BiGG, VMH, KEGG or MetaCyc, so a group may be only a fragment of its pathway.

- ATP(4-) [cytosol] + H2O [cytosol] + sulfonatoacetate [periplasm] => ADP(3-) [cytosol] + hydron [cytosol] + phosphate [cytosol] + sulfonatoacetate [cytosol]. sulfoacetate transport via ABC system (periplasm), encoded by OFBADNDM_01107 and OFBADNDM_01108 and OFBADNDM_01105.
- ATP(4-) [cytosol] + H2O [cytosol] + ferroheme b(2-) [cytosol] => ADP(3-) [cytosol] + hydron [cytosol] + ferroheme b(2-) [periplasm] + phosphate [cytosol]. protoheme transport via ABC system (periplasm) (EC 3.6.3.41), encoded by OFBADNDM_01481 and OFBADNDM_01482 and OFBADNDM_01480 and OFBADNDM_01483 and OFBADNDM_01484.
- ATP(4-) [cytosol] + H2O [cytosol] + L-methionine (S)-S-oxide [periplasm] => ADP(3-) [cytosol] + hydron [cytosol] + L-methionine (S)-S-oxide [cytosol] + phosphate [cytosol]. L-methionine S-oxide transport via ABC system (periplasm), no gene assigned.
- ATP(4-) [cytosol] + H2O [cytosol] + isethionate [periplasm] => ADP(3-) [cytosol] + hydron [cytosol] + isethionate [cytosol] + phosphate [cytosol]. isethionate transport via ABC system (periplasm), encoded by (OFBADNDM_04355 and OFBADNDM_04356 and OFBADNDM_04357) or (OFBADNDM_01108 and OFBADNDM_01107 and OFBADNDM_01105).
- myo-inositol [periplasm] + sodium(1+) [periplasm] => myo-inositol [cytosol] + sodium(1+) [cytosol]. Na+/myo-inositol symporter (periplasm), encoded by OFBADNDM_03080.
- ATP(4-) [cytosol] + H2O [cytosol] + L-methionine (R)-S-oxide [periplasm] => ADP(3-) [cytosol] + hydron [cytosol] + L-methionine (R)-S-oxide [cytosol] + phosphate [cytosol]. L-methionine R-oxide transport via ABC system (periplasm), no gene assigned.
- ATP(4-) [cytosol] + H2O [cytosol] + methanesulfonate [periplasm] => ADP(3-) [cytosol] + hydron [cytosol] + methanesulfonate [cytosol] + phosphate [cytosol]. methanesulfonate transport via ABC system (periplasm), encoded by OFBADNDM_01108 and OFBADNDM_01105 and OFBADNDM_01107.
- ATP(4-) [cytosol] + H2O [cytosol] + maltose [periplasm] => ADP(3-) [cytosol] + hydron [cytosol] + maltose [cytosol] + phosphate [cytosol]. maltose transport via ABC system (periplasm) (EC 3.6.3.19), encoded by OFBADNDM_03462 and OFBADNDM_03464 and OFBADNDM_03461 and OFBADNDM_03463.
- alpha-D-mannose 6-phosphate(2-) [periplasm] + 2 phosphate [cytosol] => alpha-D-mannose 6-phosphate(2-) [cytosol] + 2 phosphate [periplasm]. Mannose-6-phosphate transport via phosphate antiport (periplasm), encoded by OFBADNDM_03068.
- ATP(4-) [cytosol] + cobinamide [periplasm] + H2O [cytosol] => ADP(3-) [cytosol] + cobinamide [cytosol] + hydron [cytosol] + phosphate [cytosol]. Cobinamide transport via ABC system (uptake, periplasm) (EC 3.6.3.33), encoded by OFBADNDM_00326 and OFBADNDM_04166 and OFBADNDM_00328.
- D-mannitol [periplasm] + phosphonatoenolpyruvate [cytosol] => D-mannitol 1-phosphate(2-) [cytosol] + pyruvate [cytosol]. mannitol transport via PEP:Pyr PTS (periplasm), encoded by (OFBADNDM_01678 and OFBADNDM_02965 and OFBADNDM_01679) or (OFBADNDM_01678 and OFBADNDM_02217 and OFBADNDM_02216 and OFBADNDM_01679) or (OFBADNDM_01678 and OFBADNDM_01977 and OFBADNDM_01975 and OFBADNDM_01976 and OFBADNDM_01679).
- NMN(-) [periplasm] => NMN(-) [cytosol]. NMN permease (periplasm), encoded by OFBADNDM_04690.
- sodium(1+) [periplasm] + (R)-pantothenate [periplasm] => sodium(1+) [cytosol] + (R)-pantothenate [cytosol]. Pantothenate sodium symporter (periplasm), encoded by OFBADNDM_02614.
- ATP(4-) [cytosol] + H2O [cytosol] + L-proline [periplasm] => ADP(3-) [cytosol] + hydron [cytosol] + phosphate [cytosol] + L-proline [cytosol]. L-proline transport via ABC system (periplasm), encoded by OFBADNDM_01949 and OFBADNDM_01950 and OFBADNDM_01951.
- sodium(1+) [periplasm] + L-proline [periplasm] => sodium(1+) [cytosol] + L-proline [cytosol]. Na+/Proline-L symporter (periplasm), encoded by OFBADNDM_01041.
- ATP(4-) [cytosol] + H2O [cytosol] + 1,4-butanediammonium [periplasm] => ADP(3-) [cytosol] + hydron [cytosol] + phosphate [cytosol] + 1,4-butanediammonium [cytosol]. putrescine transport via ABC system (periplasm) (EC 3.6.3.31), encoded by (OFBADNDM_01191 and OFBADNDM_01190 and OFBADNDM_01188 and OFBADNDM_01189) or (OFBADNDM_00558 and OFBADNDM_00556 and OFBADNDM_00557 and OFBADNDM_00555) or (OFBADNDM_00938 and OFBADNDM_00937 and OFBADNDM_00939 and OFBADNDM_00940).
- cobamamide [periplasm] + ATP(4-) [cytosol] + H2O [cytosol] => cobamamide [cytosol] + ADP(3-) [cytosol] + hydron [cytosol] + phosphate [cytosol]. Adenosylcobalamin transport via ABC system (periplasm), encoded by OFBADNDM_00328 and OFBADNDM_04166 and OFBADNDM_00326.
- ATP(4-) [cytosol] + (R)-carnitine [periplasm] + H2O [cytosol] => ADP(3-) [cytosol] + (R)-carnitine [cytosol] + hydron [cytosol] + phosphate [cytosol]. L-carnitine transport via ABC system (periplasm), encoded by OFBADNDM_01951 and OFBADNDM_01949 and OFBADNDM_01950.
- ATP(4-) [cytosol] + (E)-4-(trimethylammonio)but-2-enoate [periplasm] + H2O [cytosol] => ADP(3-) [cytosol] + (E)-4-(trimethylammonio)but-2-enoate [cytosol] + hydron [cytosol] + phosphate [cytosol]. crotonobetaine transport via ABC system (periplasm), encoded by OFBADNDM_01950 and OFBADNDM_01949 and OFBADNDM_01951.
- ATP(4-) [cytosol] + H2O [cytosol] + D-ribofuranose [periplasm] => ADP(3-) [cytosol] + hydron [cytosol] + phosphate [cytosol] + D-ribofuranose [cytosol]. D-ribose transport via ABC system (periplasm) (EC 3.6.3.17), encoded by (OFBADNDM_03761 and OFBADNDM_03759 and OFBADNDM_03760 and OFBADNDM_03762) or (OFBADNDM_03146 and OFBADNDM_03147 and OFBADNDM_03145 and OFBADNDM_03144) or (OFBADNDM_03540 and OFBADNDM_03537 and OFBADNDM_03539).
- sn-glycerol 3-phosphate(2-) [periplasm] + phosphate [cytosol] => sn-glycerol 3-phosphate(2-) [cytosol] + phosphate [periplasm]. Glycerol-3-phosphate : phosphate antiporter (periplasm), encoded by OFBADNDM_01522.
- glycolate [periplasm] + sodium(1+) [periplasm] => glycolate [cytosol] + sodium(1+) [cytosol]. glycolate transport via sodium symport (periplasm), encoded by OFBADNDM_03511.
- glycerol [cytosol] <=> glycerol [periplasm]. glycerol transport via channel (periplasm), encoded by OFBADNDM_03340.
- H2O [periplasm] <=> H2O [cytosol]. H2O transport via diffusion (periplasm), encoded by OFBADNDM_01170.
- ATP(4-) [cytosol] + L-glutamine [periplasm] + H2O [cytosol] => ADP(3-) [cytosol] + L-glutamine [cytosol] + hydron [cytosol] + phosphate [cytosol]. L-glutamine transport via ABC system (periplasm) (EC 3.6.3.21), encoded by OFBADNDM_04752 and OFBADNDM_04750 and OFBADNDM_04751.
- ATP(4-) [cytosol] + L-glutamate(1-) [periplasm] + H2O [cytosol] => ADP(3-) [cytosol] + L-glutamate(1-) [cytosol] + hydron [cytosol] + phosphate [cytosol]. L-glutamate transport via ABC system (periplasm) (EC 3.6.3.21), encoded by OFBADNDM_04599 and OFBADNDM_04601 and OFBADNDM_04600 and OFBADNDM_04598.
- ATP(4-) [cytosol] + H2O [cytosol] + L-histidine zwitterion [periplasm] => ADP(3-) [cytosol] + hydron [cytosol] + L-histidine zwitterion [cytosol] + phosphate [cytosol]. L-histidine transport via ABC system (periplasm) (EC 3.6.3.21), encoded by OFBADNDM_01588 and OFBADNDM_01587 and OFBADNDM_01589 and OFBADNDM_01590.
- L-glutamate(1-) [periplasm] + sodium(1+) [periplasm] => L-glutamate(1-) [cytosol] + sodium(1+) [cytosol]. Na+/glutamate symport (periplasm), encoded by OFBADNDM_03045.
- D-glyceraldehyde [periplasm] <=> D-glyceraldehyde [cytosol]. Glyceraldehyde facilitated diffusion (periplasm), encoded by OFBADNDM_03340.
- D-glucopyranose [periplasm] + phosphonatoenolpyruvate [cytosol] => D-glucopyranose 6-phosphate(2-) [cytosol] + pyruvate [cytosol]. D-glucose transport via PEP:Pyr PTS (periplasm), encoded by (OFBADNDM_00417 and OFBADNDM_01678 and OFBADNDM_01680 and OFBADNDM_01679) or (OFBADNDM_00962 and OFBADNDM_01679 and OFBADNDM_01678 and OFBADNDM_01680) or (OFBADNDM_00227 and OFBADNDM_01678 and OFBADNDM_00228 and OFBADNDM_00229 and OFBADNDM_01679).
- carbamimidic acid [periplasm] <=> carbamimidic acid [cytosol]. Urea transport via facilitate diffusion (periplasm), encoded by OFBADNDM_03340.
- ATP(4-) [cytosol] + sn-glycerol 3-phosphate(2-) [periplasm] + H2O [cytosol] => ADP(3-) [cytosol] + sn-glycerol 3-phosphate(2-) [cytosol] + hydron [cytosol] + phosphate [cytosol]. sn-Glycerol 3-phosphate transport via ABC system (periplasm) (EC 3.6.3.20), encoded by OFBADNDM_02809 and OFBADNDM_02808 and OFBADNDM_02810 and OFBADNDM_02807.
- ATP(4-) [cytosol] + alpha-D-galactose [periplasm] + H2O [cytosol] => ADP(3-) [cytosol] + alpha-D-galactose [cytosol] + hydron [cytosol] + phosphate [cytosol]. D-galactose transport via ABC system (periplasm) (EC 3.6.3.17), encoded by (OFBADNDM_01432 and OFBADNDM_01433 and OFBADNDM_01434) or (OFBADNDM_03759 and OFBADNDM_03761 and OFBADNDM_03760 and OFBADNDM_03762).
- cellobiose [extracellular space] + phosphonatoenolpyruvate [cytosol] => 6-phosphonato-beta-D-glucosyl-(1->4)-D-glucose(2-) [cytosol] + pyruvate [cytosol]. cellobiose transport via PEP:Pyr PTS, encoded by (OFBADNDM_01988 and OFBADNDM_01679 and OFBADNDM_01678) or (OFBADNDM_01679 and OFBADNDM_00301 and OFBADNDM_00302 and OFBADNDM_00303 and OFBADNDM_01678).
- D-mannopyranose [periplasm] + phosphonatoenolpyruvate [cytosol] => alpha-D-mannose 6-phosphate(2-) [cytosol] + pyruvate [cytosol]. D-mannose transport via PEP:Pyr PTS (periplasm), encoded by OFBADNDM_00227 and OFBADNDM_00228 and OFBADNDM_00229 and OFBADNDM_01679 and OFBADNDM_01678.
- maltose [periplasm] + phosphonatoenolpyruvate [cytosol] => alpha-maltose 6'-phosphate(2-) [cytosol] + pyruvate [cytosol]. maltose transport via PEP:Pyr PTS (periplasm), encoded by OFBADNDM_00417 and OFBADNDM_01680 and OFBADNDM_01678 and OFBADNDM_01679.
- ATP(4-) [cytosol] + D-cysteine zwitterion [periplasm] + H2O [cytosol] => ADP(3-) [cytosol] + D-cysteine zwitterion [cytosol] + hydron [cytosol] + phosphate [cytosol]. D-cysteine uptake via ABC system (periplasm), no gene assigned.
- ATP(4-) [cytosol] + D-glucopyranose [periplasm] + H2O [cytosol] => ADP(3-) [cytosol] + D-glucopyranose [cytosol] + hydron [cytosol] + phosphate [cytosol]. D-glucose transport via ABC system (periplasm) (EC 3.6.3.17), encoded by OFBADNDM_01433 and OFBADNDM_01432 and OFBADNDM_01434.
- O-acetyl-L-serine [cytosol] => O-acetyl-L-serine [periplasm]. O-Acetyl-L-serine export via facilitated transport, encoded by OFBADNDM_01817 or OFBADNDM_00468.
- ATP(4-) [cytosol] + sn-glycero-3-phosphoglycerol(1-) [periplasm] + H2O [cytosol] => ADP(3-) [cytosol] + sn-glycero-3-phosphoglycerol(1-) [cytosol] + hydron [cytosol] + phosphate [cytosol]. sn-glycerol-3-phosphoglycerol transport via ABC system (periplasm), encoded by OFBADNDM_02807 and OFBADNDM_02808 and OFBADNDM_02810 and OFBADNDM_02809.
- ATP(4-) [cytosol] + 1-(sn-glycero-3-O-phosphonato)-1D-myo-inositol [periplasm] + H2O [cytosol] => ADP(3-) [cytosol] + 1-(sn-glycero-3-O-phosphonato)-1D-myo-inositol [cytosol] + hydron [cytosol] + phosphate [cytosol]. sn-glycerol-3-phosphoethanolamine transport via ABC system (periplasm), encoded by OFBADNDM_02807 and OFBADNDM_02808 and OFBADNDM_02810 and OFBADNDM_02809.
- ATP(4-) [cytosol] + sn-glycero-3-phosphoserine(1-) [periplasm] + H2O [cytosol] => ADP(3-) [cytosol] + sn-glycero-3-phosphoserine(1-) [cytosol] + hydron [cytosol] + phosphate [cytosol]. sn-glycerol-3-phosphoserine transport via ABC system (periplasm), encoded by OFBADNDM_02807 and OFBADNDM_02808 and OFBADNDM_02810 and OFBADNDM_02809.
- ATP(4-) [cytosol] + H2O [cytosol] + 1,2-dihexadecanoyl-sn-glycerol-3-phosphate(2-) [cytosol] => ADP(3-) [cytosol] + hydron [cytosol] + 1,2-dihexadecanoyl-sn-glycerol-3-phosphate(2-) [periplasm] + phosphate [cytosol]. phosphatidate transport via ABC system (n-C16:0, periplasm), encoded by OFBADNDM_01127.
- D-alanyl-D-alanine zwitterion [periplasm] + ATP(4-) [cytosol] + H2O [cytosol] => ADP(3-) [cytosol] + D-alanyl-D-alanine zwitterion [cytosol] + hydron [cytosol] + phosphate [cytosol]. D-alanyl-D-alanine (DalaDala) transport via ABC system (periplasm), encoded by OFBADNDM_02916 and OFBADNDM_02913 and OFBADNDM_02914 and OFBADNDM_02911 and OFBADNDM_02912.
- ATP(4-) [cytosol] + glycerophosphatidylethanolamine [periplasm] + H2O [cytosol] => ADP(3-) [cytosol] + glycerophosphatidylethanolamine [cytosol] + hydron [cytosol] + phosphate [cytosol]. sn-glycerol-3-phosphoethanolamine transport via ABC system (periplasm), encoded by OFBADNDM_02807 and OFBADNDM_02808 and OFBADNDM_02810 and OFBADNDM_02809.
- ATP(4-) [cytosol] + choline alfoscerate [periplasm] + H2O [cytosol] => ADP(3-) [cytosol] + choline alfoscerate [cytosol] + hydron [cytosol] + phosphate [cytosol]. sn-glycerol-3-phosphocholine transport via ABC system (periplasm), encoded by OFBADNDM_02807 and OFBADNDM_02808 and OFBADNDM_02810 and OFBADNDM_02809.
- 1,2-di-(7Z-tetradecenoyl)-sn-glycerol [periplasm] => 1,2-di-(7Z-tetradecenoyl)-sn-glycerol [cytosol]. 1,2 diacylglycerol transport via flipping (periplasm to cytoplasm, n-C14:1), no gene assigned.
- ATP(4-) [cytosol] + H2O [cytosol] + L-prolinylglycine zwitterion [periplasm] => ADP(3-) [cytosol] + hydron [cytosol] + phosphate [cytosol] + L-prolinylglycine zwitterion [cytosol]. L-Prolinylglycine (Pro-Gly) transport via ABC system (periplasm), encoded by OFBADNDM_02916 and OFBADNDM_02913 and OFBADNDM_02911 and OFBADNDM_02912 and OFBADNDM_02914.
- beta-D-fructofuranose [periplasm] + phosphonatoenolpyruvate [cytosol] => beta-D-fructofuranose 6-phosphate(2-) [cytosol] + pyruvate [cytosol]. Fructose transport via PEP:Pyr PTS (f6p generating) (periplasm), encoded by OFBADNDM_00228 and OFBADNDM_00229 and OFBADNDM_01679 and OFBADNDM_00227 and OFBADNDM_01678.
- D-glucopyranose 6-phosphate(2-) [periplasm] + 2 phosphate [cytosol] => D-glucopyranose 6-phosphate(2-) [cytosol] + 2 phosphate [periplasm]. Glucose-6-phosphate transport via phosphate antiport (periplasm), encoded by OFBADNDM_03068.
- (S)-propane-1,2-diol [periplasm] <=> (S)-propane-1,2-diol [cytosol]. (S)-Propane-1,2-diol facilitated transport (periplasm), no gene assigned.
- 2-ammonio-2-deoxy-D-glucopyranose [periplasm] + phosphonatoenolpyruvate [cytosol] => alpha-D-glucosamine 6-phosphate(1-) [cytosol] + pyruvate [cytosol]. D-glucosamine transport via PEP:Pyr PTS (periplasm), encoded by OFBADNDM_01678 and OFBADNDM_01679 and OFBADNDM_00227 and OFBADNDM_00229 and OFBADNDM_00228.
- (R)-propane-1,2-diol [periplasm] <=> (R)-propane-1,2-diol [cytosol]. (R)-Propane-1,2-diol facilitated transport (periplasm), no gene assigned.
- ATP(4-) [cytosol] + H2O [cytosol] + (KDO)2-lipid IVA(6-) [cytosol] => ADP(3-) [cytosol] + hydron [cytosol] + (KDO)2-lipid IVA(6-) [periplasm] + phosphate [cytosol]. KDO(2)-lipid IV A transport via ABC system (periplasm), encoded by OFBADNDM_01127.
- beta-D-fructofuranose 6-phosphate(2-) [periplasm] + 2 phosphate [cytosol] => beta-D-fructofuranose 6-phosphate(2-) [cytosol] + 2 phosphate [periplasm]. Fructose-6-phosphate transport via phosphate antiport (periplasm), encoded by OFBADNDM_03068.
- propanal [cytosol] <=> propanal [periplasm]. propanal transport via channel (periplasm), no gene assigned.
- alpha-D-glucosamine 6-phosphate(1-) [periplasm] + 2 phosphate [cytosol] => alpha-D-glucosamine 6-phosphate(1-) [cytosol] + 2 phosphate [periplasm]. D-Glucosamine 6-phosphate transport via phosphate antiport (periplasm), encoded by OFBADNDM_03068.
- ATP(4-) [cytosol] + H2O [cytosol] + 1,2-dihexadecanoyl-sn-glycero-3-phosphoethanolamine zwitterion [cytosol] => ADP(3-) [cytosol] + hydron [cytosol] + 1,2-dihexadecanoyl-sn-glycero-3-phosphoethanolamine zwitterion [periplasm] + phosphate [cytosol]. phosphatidylethanolamine transport via ABC system (n-C16:0, periplasm), encoded by OFBADNDM_01127.
- 1,2 ditetradecanoylglycerol [periplasm] => 1,2 ditetradecanoylglycerol [cytosol]. 1,2 diacylglycerol transport via flipping (periplasm to cytoplasm, n-C14:0), no gene assigned.
- 1,2-dipalmitoyl-sn-glycerol [periplasm] => 1,2-dipalmitoyl-sn-glycerol [cytosol]. 1,2 diacylglycerol transport via flipping (periplasm to cytoplasm, n-C16:0), no gene assigned.
- 1,2-dioctadecanoyl-sn-glycerol [periplasm] => 1,2-dioctadecanoyl-sn-glycerol [cytosol]. 1,2 diacylglycerol transport via flipping (periplasm to cytoplasm, n-C18:0), no gene assigned.
- ATP(4-) [cytosol] + H2O [cytosol] + 1,2-dimyrsitoylphosphatidate(2-) [cytosol] => ADP(3-) [cytosol] + hydron [cytosol] + 1,2-dimyrsitoylphosphatidate(2-) [periplasm] + phosphate [cytosol]. phosphatidate transport via ABC system (n-C14:0, periplasm), encoded by OFBADNDM_01127.
- 1,2-dilauroyl-sn-glycerol [periplasm] => 1,2-dilauroyl-sn-glycerol [cytosol]. 1,2 diacylglycerol transport via flipping (periplasm to cytoplasm, n-C12:0), no gene assigned.
- PE(0:0/14:0) [periplasm] => PE(0:0/14:0) [cytosol]. 2-Acyl-sn-glycero-3-phosphoethanolamine (n-C14:0) transporter via facilitated diffusion (periplasm), encoded by OFBADNDM_02137.
- 2-hexadecanoyl-sn-glycero-3-phosphoethanolamine zwitterion [periplasm] => 2-hexadecanoyl-sn-glycero-3-phosphoethanolamine zwitterion [cytosol]. 2-Acyl-sn-glycero-3-phosphoethanolamine (n-C16:0) transporter via facilitated diffusion (periplasm), encoded by OFBADNDM_02137.
- 2-octadecanoyl-sn-glycero-3-phosphoethanolamine [periplasm] => 2-octadecanoyl-sn-glycero-3-phosphoethanolamine [cytosol]. 2-Acyl-sn-glycero-3-phosphoethanolamine (n-C18:0) transporter via facilitated diffusion (periplasm), encoded by OFBADNDM_02137.
- ATP(4-) [cytosol] + H2O [cytosol] + 1,2-distearoylphosphatidylethanolamine zwitterion [cytosol] => ADP(3-) [cytosol] + hydron [cytosol] + 1,2-distearoylphosphatidylethanolamine zwitterion [periplasm] + phosphate [cytosol]. phosphatidylethanolamine transport via ABC system (n-C18:0, periplasm), encoded by OFBADNDM_01127.
- ATP(4-) [cytosol] + L-cysteinylglycine zwitterion [periplasm] + H2O [cytosol] => ADP(3-) [cytosol] + L-cysteinylglycine zwitterion [cytosol] + hydron [cytosol] + phosphate [cytosol]. L-Cysteinylglycine (Cys-Gly) transport via ABC system (periplasm), encoded by OFBADNDM_02916 and OFBADNDM_02913 and OFBADNDM_02914 and OFBADNDM_02911 and OFBADNDM_02912.
- 1,2-di-palmitoleoyl-2-sn-glycerol [periplasm] => 1,2-di-palmitoleoyl-2-sn-glycerol [cytosol]. 1,2 diacylglycerol transport via flipping (periplasm to cytoplasm, n-C16:1), no gene assigned.
- 1,2-di-[(11Z)-octadecenoyl]glycerol [periplasm] => 1,2-di-[(11Z)-octadecenoyl]glycerol [cytosol]. 1,2 diacylglycerol transport via flipping (periplasm to cytoplasm, n-C18:1), no gene assigned.
- sodium(1+) [periplasm] + propionate [periplasm] => sodium(1+) [cytosol] + propionate [cytosol]. Na+/Propionate symporter (periplasm), encoded by OFBADNDM_01041.
- D-xylonate [periplasm] <=> D-xylonate [cytosol]. D-xylonate reversible tranposrt (periplasm), no gene assigned.
- 2-deoxy-D-glucopyranose [periplasm] + phosphonatoenolpyruvate [cytosol] => 2-deoxy-D-glucopyranose 6-phosphate(2-) [cytosol] + pyruvate [cytosol]. 2-Deoxy-D-glucose transport via PEP:Pyr PTS (periplasm), encoded by OFBADNDM_01678 and OFBADNDM_00229 and OFBADNDM_00227 and OFBADNDM_01679 and OFBADNDM_00228.
- hydroquinone O-beta-D-glucopyranoside [periplasm] + phosphonatoenolpyruvate [cytosol] => arbutin 6-phosphate(2-) [cytosol] + pyruvate [cytosol]. arbutin transport via PEP:Pyr PTS (periplasm), encoded by (OFBADNDM_03118 and OFBADNDM_01679 and OFBADNDM_01678) or (OFBADNDM_01988 and OFBADNDM_01679 and OFBADNDM_01678).
- pyridoxal [periplasm] => pyridoxal [cytosol]. pyridoxal import, no gene assigned.
- pyridoxine [periplasm] => pyridoxine [cytosol]. pyridoxine import, no gene assigned.
- pyridoxaminium(1+) [periplasm] => pyridoxaminium(1+) [cytosol]. pyridoxamine import, no gene assigned.
- N,N'-diacetylchitobiose [periplasm] + phosphonatoenolpyruvate [cytosol] => diacetylchitobiose-6'-phosphate(2-) [cytosol] + pyruvate [cytosol]. chitobiose transport via PEP:Pyr PTS (periplasm), encoded by OFBADNDM_00301 and OFBADNDM_00302 and OFBADNDM_00303 and OFBADNDM_01678 and OFBADNDM_01679.
- fluoride [cytosol] => fluoride [periplasm]. F- efflux transport, encoded by OFBADNDM_04579.
- (-)-quinic acid [periplasm] <=> (-)-quinic acid [cytosol]. Quinate transport (periplasm), no gene assigned.
- ATP(4-) [cytosol] + glycerol 2-phosphate(2-) [periplasm] + H2O [cytosol] => ADP(3-) [cytosol] + glycerol 2-phosphate(2-) [cytosol] + hydron [cytosol] + phosphate [cytosol]. sn-Glycerol 2-phosphate transport via ABC system (periplasm), encoded by OFBADNDM_02807 and OFBADNDM_02810 and OFBADNDM_02808 and OFBADNDM_02809.
- L-cystine [cytosol] => L-cystine [periplasm]. cystine efflux transport, encoded by OFBADNDM_03361.
- pseudouridine [periplasm] => pseudouridine [cytosol]. pseudouridine transport via permease, encoded by OFBADNDM_01447.
- methane [cytosol] => methane [periplasm]. Methane Transport(periplasm), no gene assigned.
- copper(1+) [cytosol] => copper(1+) [periplasm]. copper transport out via permease (no H+), encoded by OFBADNDM_02646 or OFBADNDM_04450 or OFBADNDM_00610 or OFBADNDM_04530 or OFBADNDM_03688 or OFBADNDM_02203 or OFBADNDM_04749.
- CO2 [periplasm] <=> CO2 [cytosol]. CO2 transporter via diffusion (periplasm), spontaneous (no gene).
- acetaldehyde [periplasm] <=> acetaldehyde [cytosol]. acetaldehyde reversible transport (periplasm), spontaneous (no gene).
- formaldehyde [periplasm] <=> formaldehyde [cytosol]. formaldehyde transport via diffusion (periplasm), spontaneous (no gene).
- hydrogen sulfide [cytosol] => hydrogen sulfide [periplasm]. h2s transport (periplasm), spontaneous (no gene).
- dihydrogen [periplasm] <=> dihydrogen [cytosol]. hydrogen transport diffusion (periplasm), spontaneous (no gene).
- methanol [periplasm] <=> methanol [cytosol]. Methanol reversible transport via diffusion (periplasm), spontaneous (no gene).
- ethanol [periplasm] <=> ethanol [cytosol]. ethanol reversible transport via diffusion (periplasm), spontaneous (no gene).
- dimethyl sulfoxide [periplasm] <=> dimethyl sulfoxide [cytosol]. Dimethyl sulfoxide transport via diffusion (periplasm), spontaneous (no gene).
- 2-(alpha-D-mannosyl)-D-glycerate [periplasm] + phosphonatoenolpyruvate [cytosol] => 2-O-(6-phospho-alpha-D-mannosyl)-D-glycerate [cytosol] + pyruvate [cytosol]. 2-O-alpha-mannosyl-D-glycerate transport via PEP:Pyr PTS (periplasm), encoded by GAP.
- galactitol [periplasm] + phosphonatoenolpyruvate [cytosol] => galactitol 1-phosphate(2-) [cytosol] + pyruvate [cytosol]. Galactitol transport via PEP:Pyr PTS (periplasm), encoded by GAP.
- arsenite(3-) [cytosol] + ATP(4-) [cytosol] + H2O [cytosol] => ADP(3-) [cytosol] + arsenite(3-) [periplasm] + hydron [cytosol] + phosphate [cytosol]. arsenite efflux via ATP hydrolysis (periplasm) (EC 3.6.3.16), encoded by GAP.
- 2,3-diketogulonate [periplasm] + sodium(1+) [periplasm] => 2,3-diketogulonate [cytosol] + sodium(1+) [cytosol]. Na+/ 2,3-Dioxo-L-gulonate symport (periplasm), encoded by GAP.
- 3-sulfopropanediol(1-) [cytosol] => 3-sulfopropanediol(1-) [periplasm]. 2,3-dihydroxypropane 1-sulfonate transporter, encoded by GAP.
- 6-sulfo-alpha-D-quinovose(1-) [periplasm] => 6-sulfo-alpha-D-quinovose(1-) [cytosol]. sulfoquinovose transporter, encoded by GAP.
- ATP(4-) [cytosol] + H2O [cytosol] + methylphosphonate(1-) [periplasm] => ADP(3-) [cytosol] + hydron [cytosol] + methylphosphonate(1-) [cytosol] + phosphate [cytosol]. methylpshophonic acid abc transporter, encoded by GAP.
- ATP(4-) [cytosol] + H2O [cytosol] + L-valine zwitterion [periplasm] => ADP(3-) [cytosol] + hydron [cytosol] + phosphate [cytosol] + L-valine zwitterion [cytosol]. L-valine transport via ABC system (periplasm), encoded by OFBADNDM_02814 and OFBADNDM_02813 and OFBADNDM_02817 and OFBADNDM_02812 and OFBADNDM_02811.
- hydron [periplasm] + L-valine zwitterion [cytosol] => hydron [cytosol] + L-valine zwitterion [periplasm]. L-valine transport out via proton antiport (periplasm), encoded by (OFBADNDM_01954 and OFBADNDM_01953) or OFBADNDM_03668.
- hydron [periplasm] + L-valine zwitterion [periplasm] => hydron [cytosol] + L-valine zwitterion [cytosol]. L-valine reversible transport via proton symport (periplasm), encoded by OFBADNDM_04387.
- ATP(4-) [cytosol] + L-cysteine zwitterion [periplasm] + H2O [cytosol] => ADP(3-) [cytosol] + L-cysteine zwitterion [cytosol] + hydron [cytosol] + phosphate [cytosol]. L-cysteine uptake via ABC system (periplasm) (EC 3.6.3.21), encoded by OFBADNDM_00133 and OFBADNDM_00131 and OFBADNDM_00134.
- ATP(4-) [cytosol] + L-cysteine zwitterion [cytosol] + H2O [cytosol] => ADP(3-) [cytosol] + L-cysteine zwitterion [periplasm] + hydron [cytosol] + phosphate [cytosol]. L-cysteine export via ABC system (cytoplasm to periplasm) (EC 3.6.3.21), encoded by OFBADNDM_01151 and OFBADNDM_01152.
- L-cysteine zwitterion [cytosol] => L-cysteine zwitterion [periplasm]. L-cysteine export via facilitated transport, encoded by OFBADNDM_01817 or OFBADNDM_00468.
- ATP(4-) [cytosol] + H2O [cytosol] + L-leucine zwitterion [periplasm] => ADP(3-) [cytosol] + hydron [cytosol] + L-leucine zwitterion [cytosol] + phosphate [cytosol]. L-leucine transport via ABC system (periplasm), encoded by (OFBADNDM_02812 and OFBADNDM_02817 and OFBADNDM_02814 and OFBADNDM_02811 and OFBADNDM_02813) or (OFBADNDM_02815 and OFBADNDM_02813 and OFBADNDM_02812 and OFBADNDM_02814 and OFBADNDM_02811).
- hydron [periplasm] + L-leucine zwitterion [cytosol] => hydron [cytosol] + L-leucine zwitterion [periplasm]. L-leucine transport out via proton antiport (periplasm), encoded by OFBADNDM_00243 or OFBADNDM_03668.
- hydron [periplasm] + L-leucine zwitterion [periplasm] => hydron [cytosol] + L-leucine zwitterion [cytosol]. L-leucine reversible transport via proton symport (periplasm), encoded by OFBADNDM_04387.
- ATP(4-) [cytosol] + H2O [cytosol] + L-methionine [periplasm] => ADP(3-) [cytosol] + hydron [cytosol] + L-methionine [cytosol] + phosphate [cytosol]. L-methionine transport via ABC system (periplasm), encoded by OFBADNDM_04205 and OFBADNDM_04204 and OFBADNDM_04206.
- hydron [periplasm] + L-methionine [cytosol] => hydron [cytosol] + L-methionine [periplasm]. L-methionine tranport out via proton antiport (periplasm), encoded by OFBADNDM_00243 or OFBADNDM_03668.
- sodium(1+) [periplasm] + L-serine [periplasm] => sodium(1+) [cytosol] + L-serine [cytosol]. L-serine via sodium symport (periplasm), encoded by OFBADNDM_02459.
- L-serine [cytosol] => L-serine [periplasm]. L-serine export via facilitated transport, encoded by OFBADNDM_00468.
- hydron [periplasm] + L-serine [periplasm] => hydron [cytosol] + L-serine [cytosol]. L-serine reversible transport via proton symport (periplasm), encoded by OFBADNDM_02068 or OFBADNDM_02483.
- ATP(4-) [cytosol] + H2O [cytosol] + L-isoleucine zwitterion [periplasm] => ADP(3-) [cytosol] + hydron [cytosol] + L-isoleucine zwitterion [cytosol] + phosphate [cytosol]. L-isoleucine transport via ABC system (periplasm), encoded by OFBADNDM_02813 and OFBADNDM_02812 and OFBADNDM_02817 and OFBADNDM_02814 and OFBADNDM_02811.
- hydron [periplasm] + L-isoleucine zwitterion [cytosol] => hydron [cytosol] + L-isoleucine zwitterion [periplasm]. L-isoleucine transport out via proton antiport (periplasm), encoded by OFBADNDM_03668.
- hydron [periplasm] + L-isoleucine zwitterion [periplasm] => hydron [cytosol] + L-isoleucine zwitterion [cytosol]. L-isoleucine reversible transport via proton symport (periplasm), encoded by OFBADNDM_04387.
- ATP(4-) [cytosol] + H2O [cytosol] + spermidine(3+) [periplasm] => ADP(3-) [cytosol] + hydron [cytosol] + phosphate [cytosol] + spermidine(3+) [cytosol]. spermidine transport via ABC system (periplasm) (EC 3.6.3.31), encoded by (OFBADNDM_00940 and OFBADNDM_00938 and OFBADNDM_00939 and OFBADNDM_00937) or (OFBADNDM_00555 and OFBADNDM_00556 and OFBADNDM_00557 and OFBADNDM_00558).
- hydron [periplasm] + spermidine(3+) [cytosol] => hydron [cytosol] + spermidine(3+) [periplasm]. spermidine transport out via proton antiport (periplasm), encoded by OFBADNDM_00438 and OFBADNDM_00439.
- ATP(4-) [cytosol] + glutathionate(1-) [periplasm] + H2O [cytosol] => ADP(3-) [cytosol] + glutathionate(1-) [cytosol] + hydron [cytosol] + phosphate [cytosol]. Reduced glutathione via ABC system (periplasm), encoded by OFBADNDM_04771 and OFBADNDM_04770 and OFBADNDM_04769 and OFBADNDM_04772.
- ATP(4-) [cytosol] + glutathionate(1-) [cytosol] + H2O [cytosol] => ADP(3-) [cytosol] + glutathionate(1-) [periplasm] + hydron [cytosol] + phosphate [cytosol]. glutathione export via ABC system (cytoplasm to periplasm), encoded by OFBADNDM_01152 and OFBADNDM_01151.
- beta-alanine [periplasm] + hydron [periplasm] => beta-alanine [cytosol] + hydron [cytosol]. beta-alanine transport in via proton symport (periplasm), encoded by OFBADNDM_03744.
- D-alanine [periplasm] + hydron [periplasm] => D-alanine [cytosol] + hydron [cytosol]. D-alanine transport in via proton symport (periplasm), encoded by OFBADNDM_03744.
- L-galactonate [periplasm] + hydron [periplasm] => L-galactonate [cytosol] + hydron [cytosol]. L-galactonate transport via proton symport (periplasm), encoded by OFBADNDM_03929.
- hydron [periplasm] + thymine [cytosol] => hydron [cytosol] + thymine [periplasm]. thymine transport out via proton antiport (periplasm), no gene assigned.
- ethanolaminium(1+) [periplasm] + hydron [periplasm] => ethanolaminium(1+) [cytosol] + hydron [cytosol]. ethanolamine transport in via proton symport, no gene assigned.
- L-alanyl-L-glutamate(1-) [periplasm] + hydron [periplasm] => L-alanyl-L-glutamate(1-) [cytosol] + hydron [cytosol]. L-alanyl-L-glutamate transport in via proton symport (periplasm), encoded by OFBADNDM_00404 or OFBADNDM_02861 or OFBADNDM_03582 or OFBADNDM_04651.
- L-alanyl-D-glutamate(1-) [periplasm] + hydron [periplasm] => L-alanyl-D-glutamate(1-) [cytosol] + hydron [cytosol]. L-alanyl-D-glutamate transport in via proton symport (periplasm), encoded by OFBADNDM_04651 or OFBADNDM_00404 or OFBADNDM_02861 or OFBADNDM_03582.
- biotinate [periplasm] + hydron [periplasm] => biotinate [cytosol] + hydron [cytosol]. Biotin transport via proton symport (periplasm), no gene assigned.
- 3 hydron [periplasm] + D-tartrate(2-) [periplasm] => 3 hydron [cytosol] + D-tartrate(2-) [cytosol]. D-tartrate transport via proton symport (3 H) (periplasm), encoded by OFBADNDM_03574.
- (2R,4S)-2-methyltetrahydrofuran-2,3,3,4-tetrol [cytosol] => (2R,4S)-2-methyltetrahydrofuran-2,3,3,4-tetrol [periplasm]. quorum signal AI-2 exporter, encoded by OFBADNDM_00437.
- ATP(4-) [cytosol] + H2O [cytosol] + (2R,4S)-2-methyltetrahydrofuran-2,3,3,4-tetrol [periplasm] => ADP(3-) [cytosol] + hydron [cytosol] + (2R,4S)-2-methyltetrahydrofuran-2,3,3,4-tetrol [cytosol] + phosphate [cytosol]. autoinducer-2 ABC transporter, encoded by GAP.
- Cholate c [cytosol] + hydron [periplasm] => Cholate c [periplasm] + hydron [cytosol]. cholate transport via proton antiport, encoded by OFBADNDM_03920.
- 4-hydroxybenzoate [cytosol] + hydron [periplasm] => 4-hydroxybenzoate [periplasm] + hydron [cytosol]. 4-hydroxybenzoate transport out via antiporter, encoded by OFBADNDM_02590 and OFBADNDM_02591.
- hydron [periplasm] + 7H-purine-2,6,8-triol [periplasm] => hydron [cytosol] + 7H-purine-2,6,8-triol [cytosol]. uric acid transporter, encoded by OFBADNDM_02171.
- hydron [periplasm] + D-xylopyranose [periplasm] => hydron [cytosol] + D-xylopyranose [cytosol]. D-xylose transport in via proton symport (periplasm), encoded by GAP.
- hydron [periplasm] + L-xylulose [periplasm] => hydron [cytosol] + L-xylulose [cytosol]. L-xylulose transport in via proton symport (periplasm), encoded by GAP.
- cyanate [periplasm] + hydron [periplasm] => cyanate [cytosol] + hydron [cytosol]. Cyanate transport via proton symport (periplasm), encoded by GAP.
- hydron [periplasm] + S-methyl-L-methionine [periplasm] => hydron [cytosol] + S-methyl-L-methionine [cytosol]. S-methylmethionine permease (periplasm), encoded by GAP.
- fructosyllysine(1+) [periplasm] + hydron [periplasm] => fructosyllysine(1+) [cytosol] + hydron [cytosol]. Fructoselysine transport via proton symport (periplasm), encoded by GAP.
- hydron [periplasm] + psicosyllysine(1+) [periplasm] => hydron [cytosol] + psicosyllysine(1+) [cytosol]. psicoselysine transport via proton symport (periplasm), encoded by GAP.